# Carbon metabolism - Garra rufa (doctor fish)
KEGG pathway grf01200
Organism: Garra rufa (doctor fish) (Eukaryotes > Animals > Fishes > Cypriniformes)
Derived from the reference map by orthology, which does not show that the pathway is active here.
Class: Pathway map

## Pentose phosphate pathway (Pentose phosphate cycle) (module M00004, complete in this genome)
1. beta-D-Glucose 6-phosphate => D-Glucono-1,5-lactone 6-phosphate. beta-D-Glucose 6-phosphate + NADP+ <=> D-Glucono-1,5-lactone 6-phosphate + NADPH + H+ (R02736, EC 1.1.1.363, 1.1.1.49). Catalysed by glucose-6-phosphate 1-dehydrogenase: g6pd (141291000); hexose-6-phosphate dehydrogenase: h6pd (141346458). Alternatively: beta-D-Glucose 6-phosphate + NAD+ <=> D-Glucono-1,5-lactone 6-phosphate + NADH + H+ (R10907, EC 1.1.1.363). Catalysed by glucose-6-phosphate 1-dehydrogenase: g6pd.
2. D-Glucono-1,5-lactone 6-phosphate => 6-Phospho-D-gluconate. D-Glucono-1,5-lactone 6-phosphate + H2O <=> 6-Phospho-D-gluconate (R02035, EC 3.1.1.31). Catalysed by 6-phosphogluconolactonase: pgls (141344600); hexose-6-phosphate dehydrogenase: h6pd.
3. 6-Phospho-D-gluconate => D-Ribulose 5-phosphate. 6-Phospho-D-gluconate + NADP+ <=> D-Ribulose 5-phosphate + CO2 + NADPH + H+ (R01528, EC 1.1.1.44). Catalysed by 6-phosphogluconate dehydrogenase: pgd (141291282), 141291283. Alternatively: 6-Phospho-D-gluconate + NAD+ <=> D-Ribulose 5-phosphate + CO2 + NADH + H+ (R10221, EC 1.1.1.343). Catalysed by 6-phosphogluconate dehydrogenase: pgd, 141291283.
4. D-Ribulose 5-phosphate <=> D-Xylulose 5-phosphate (R01529, EC 5.1.3.1). Catalysed by ribulose-phosphate 3-epimerase: rpe (141341000).
5. From the product of step 3: D-Ribulose 5-phosphate <=> D-Ribose 5-phosphate. D-Ribose 5-phosphate <=> D-Ribulose 5-phosphate (R01056, EC 5.3.1.6). Catalysed by ribose 5-phosphate isomerase A: rpia (141326371).
6. D-Ribose 5-phosphate + D-Xylulose 5-phosphate <=> Sedoheptulose 7-phosphate + D-Glyceraldehyde 3-phosphate. Sedoheptulose 7-phosphate + D-Glyceraldehyde 3-phosphate <=> D-Ribose 5-phosphate + D-Xylulose 5-phosphate (R01641, EC 2.2.1.1). Catalysed by transketolase: tktb (141290813), tkta (141293818).
7. Sedoheptulose 7-phosphate + D-Glyceraldehyde 3-phosphate <=> D-Erythrose 4-phosphate + D-Fructose 6-phosphate (R08575, EC 2.2.1.2). Catalysed by transaldolase: taldo1 (141346021).
8. D-Erythrose 4-phosphate + D-Xylulose 5-phosphate <=> D-Fructose 6-phosphate + D-Glyceraldehyde 3-phosphate. D-Fructose 6-phosphate + D-Glyceraldehyde 3-phosphate <=> D-Erythrose 4-phosphate + D-Xylulose 5-phosphate (R01067, EC 2.2.1.1). Catalysed by transketolase: tktb, tkta.
9. D-Fructose 6-phosphate <=> alpha-D-Glucose 6-phosphate. alpha-D-Glucose 6-phosphate <=> D-Fructose 6-phosphate (R13199, EC 5.3.1.9). Catalysed by glucose-6-phosphate isomerase: gpia (141302156), gpib (141345514).
10. alpha-D-Glucose 6-phosphate <=> beta-D-Glucose 6-phosphate (R02739, EC 5.3.1.9). Catalysed by glucose-6-phosphate isomerase: gpia, gpib.

## Glycolysis (Embden-Meyerhof pathway), glucose => pyruvate (module M00001, complete in this genome)
1. alpha-D-Glucose => alpha-D-Glucose 6-phosphate. ATP + alpha-D-Glucose <=> ADP + alpha-D-Glucose 6-phosphate (R01786, EC 2.7.1.1, 2.7.1.2). Catalysed by hexokinase: hk1 (141325369), hkdc1 (141325370), hk2 (141335242); glucokinase: gck (141286786), 141287631. Alternatively: alpha-D-Glucose + ADP <=> alpha-D-Glucose 6-phosphate + AMP (R09085, EC 2.7.1.147). Catalysed by ADP-dependent glucokinase: adpgk2 (141296165), adpgk (141301826).
2. alpha-D-Glucose 6-phosphate <=> D-Fructose 6-phosphate. Reaction R13199 (gpia, gpib), as in step 9 of module M00004.
3. D-Fructose 6-phosphate => D-Fructose 1,6-bisphosphate. ATP + D-Fructose 6-phosphate <=> ADP + D-Fructose 1,6-bisphosphate (R00756, EC 2.7.1.11). Catalysed by 6-phosphofructokinase 1: pfkma (141290501), pfkpa (141300906), pfkla (141340284), pfkpb (141344329), pfkmb (141346341).
4. D-Fructose 1,6-bisphosphate <=> Glycerone phosphate + D-Glyceraldehyde 3-phosphate (R01068, EC 4.1.2.13). Catalysed by fructose-bisphosphate aldolase, class I: aldoca (141284687), 141287978, aldob (141288210), aldocb (141292163), aldoab (141297630), aldoaa (141333937).
5. Glycerone phosphate <=> D-Glyceraldehyde 3-phosphate. D-Glyceraldehyde 3-phosphate <=> Glycerone phosphate (R01015, EC 5.3.1.1). Catalysed by triosephosphate isomerase (TIM): tpi1a (141289781), tpi1b (141342148).
6. D-Glyceraldehyde 3-phosphate <=> 3-Phospho-D-glyceroyl phosphate. D-Glyceraldehyde 3-phosphate + Orthophosphate + NAD+ <=> 3-Phospho-D-glyceroyl phosphate + NADH + H+ (R01061, EC 1.2.1.12). Catalysed by glyceraldehyde 3-phosphate dehydrogenase (phosphorylating): gapdh (141342747).
7. 3-Phospho-D-glyceroyl phosphate <=> 3-Phospho-D-glycerate. ATP + 3-Phospho-D-glycerate <=> ADP + 3-Phospho-D-glyceroyl phosphate (R01512, EC 2.7.2.3). Catalysed by phosphoglycerate kinase: pgk1 (141284982).
8. 3-Phospho-D-glycerate <=> 2-Phospho-D-glycerate. 2-Phospho-D-glycerate <=> 3-Phospho-D-glycerate (R01518, EC 5.4.2.11). Catalysed by 2,3-bisphosphoglycerate-dependent phosphoglycerate mutase: pgam1a (141326249), pgam1b (141336601).
9. 2-Phospho-D-glycerate <=> Phosphoenolpyruvate. 2-Phospho-D-glycerate <=> Phosphoenolpyruvate + H2O (R00658, EC 4.2.1.11). Catalysed by enolase 1/2/3: 141289235, eno1a (141290462), eno3 (141290467), eno1b (141346508).
10. Phosphoenolpyruvate => Pyruvate. ATP + Pyruvate <=> ADP + Phosphoenolpyruvate (R00200, EC 2.7.1.40). Catalysed by pyruvate kinase: pkmb (141301566), pklr (141342426), 141345444, pkma (141346069).

## Citrate cycle (TCA cycle, Krebs cycle) (module M00009, complete in this genome)
1. Acetyl-CoA + Oxaloacetate <=> Citrate. Citrate + CoA <=> Acetyl-CoA + H2O + Oxaloacetate (R00351, EC 2.3.3.1). Catalysed by citrate synthase: cs (141291084).
2. Citrate => Isocitrate. Citrate <=> cis-Aconitate + H2O (R01325, EC 4.2.1.3). Catalysed by aconitate hydratase: aco2 (141297663), aco1 (141330832). Then: Isocitrate <=> cis-Aconitate + H2O (R01900, EC 4.2.1.3). Catalysed by aconitate hydratase: aco2, aco1. Alternatively: Citrate <=> Isocitrate (R01324, EC 4.2.1.3). Catalysed by aconitate hydratase: aco2, aco1.
3. Isocitrate => 2-Oxoglutarate. Isocitrate + NADP+ <=> Oxalosuccinate + NADPH + H+ (R01899, EC 1.1.1.42). Catalysed by isocitrate dehydrogenase: idh1 (141340601), idh2 (141345186). Then: Oxalosuccinate <=> 2-Oxoglutarate + CO2 (R00268, EC 1.1.1.42). Catalysed by isocitrate dehydrogenase: idh1, idh2. Alternatively: Isocitrate + NADP+ <=> 2-Oxoglutarate + CO2 + NADPH + H+ (R00267, EC 1.1.1.42). Catalysed by isocitrate dehydrogenase: idh1, idh2. Alternatively: Isocitrate + NAD+ <=> 2-Oxoglutarate + CO2 + NADH + H+ (R00709, EC 1.1.1.41). Catalysed by isocitrate dehydrogenase (NAD+): 141290540, idh3b (141291926), idh3a (141301636).
4. 2-Oxoglutarate + Enzyme N6-(lipoyl)lysine => [Dihydrolipoyllysine-residue succinyltransferase] S-succinyldihydrolipoyllysine. 2-Oxoglutarate + Thiamin diphosphate <=> 3-Carboxy-1-hydroxypropyl-ThPP + CO2 (R00621, EC 1.2.4.2). Catalysed by 2-oxoglutarate dehydrogenase E1 component: ogdha (141287471), ogdhb (141298832), ogdhl (141326274). Then: 3-Carboxy-1-hydroxypropyl-ThPP + Enzyme N6-(lipoyl)lysine <=> [Dihydrolipoyllysine-residue succinyltransferase] S-succinyldihydrolipoyllysine + Thiamin diphosphate (R03316, EC 1.2.4.2). Catalysed by 2-oxoglutarate dehydrogenase E1 component: ogdha, ogdhb, ogdhl. Alternatively: 2-Oxoglutarate + Enzyme N6-(lipoyl)lysine <=> [Dihydrolipoyllysine-residue succinyltransferase] S-succinyldihydrolipoyllysine + CO2 (R01700, EC 1.2.4.2). Catalysed by 2-oxoglutarate dehydrogenase E1 component: ogdha, ogdhb, ogdhl.
5. [Dihydrolipoyllysine-residue succinyltransferase] S-succinyldihydrolipoyllysine => Succinyl-CoA + Enzyme N6-(dihydrolipoyl)lysine. Succinyl-CoA + Enzyme N6-(dihydrolipoyl)lysine <=> CoA + [Dihydrolipoyllysine-residue succinyltransferase] S-succinyldihydrolipoyllysine (R02570, EC 2.3.1.61). Catalysed by 2-oxoglutarate dehydrogenase E2 component (dihydrolipoamide succinyltransferase): dlst (141295534).
6. Enzyme N6-(dihydrolipoyl)lysine => Enzyme N6-(lipoyl)lysine. Enzyme N6-(dihydrolipoyl)lysine + NAD+ <=> Enzyme N6-(lipoyl)lysine + NADH + H+ (R07618, EC 1.8.1.4). Catalysed by dihydrolipoyl dehydrogenase: dld (141301513).
7. Succinyl-CoA <=> Succinate. GTP + Succinate + CoA <=> GDP + Orthophosphate + Succinyl-CoA (R00432, EC 6.2.1.4). Catalysed by succinyl-CoA synthetase alpha subunit: suclg1 (141337273); succinyl-CoA synthetase beta subunit: sucla2 (141346645). Alternatively: ITP + Succinate + CoA <=> IDP + Orthophosphate + Succinyl-CoA (R00727, EC 6.2.1.4). Catalysed by succinyl-CoA synthetase alpha subunit: suclg1; succinyl-CoA synthetase beta subunit: sucla2.
8. Succinate <=> Fumarate. Quinone + Succinate <=> Hydroquinone + Fumarate (R02164, EC 1.3.5.1). Catalysed by succinate dehydrogenase (ubiquinone) flavoprotein subunit: sdha (141290134); succinate dehydrogenase (ubiquinone) iron-sulfur subunit: 141290952, sdhb (141339151); succinate dehydrogenase (ubiquinone) cytochrome b560 subunit: sdhc (141343638); succinate dehydrogenase (ubiquinone) membrane anchor subunit: sdhdb (141284987), sdhda (141335740).
9. Fumarate <=> (S)-Malate. (S)-Malate <=> Fumarate + H2O (R01082, EC 4.2.1.2). Catalysed by fumarate hydratase, class II: fh (141297761).
10. (S)-Malate <=> Oxaloacetate. (S)-Malate + NAD+ <=> Oxaloacetate + NADH + H+ (R00342, EC 1.1.1.37). Catalysed by malate dehydrogenase: 141295465, mdh1ab (141295496), mdh1aa (141337302); malate dehydrogenase: mdh2 (141299123).

## Glycine cleavage system (module M00621, complete in this genome)
1. Glycine + Lipoylprotein <=> [Protein]-S8-aminomethyldihydrolipoyllysine + CO2 (R03425, EC 1.4.4.2). Catalysed by glycine cleavage system P protein (glycine dehydrogenase): gldc (141335232).
2. [Protein]-S8-aminomethyldihydrolipoyllysine + Tetrahydrofolate <=> Dihydrolipoylprotein + 5,10-Methylenetetrahydrofolate + Ammonia (R04125, EC 2.1.2.10). Catalysed by glycine cleavage system T protein (aminomethyltransferase): amt (141287220).
3. Dihydrolipoylprotein => Lipoylprotein. Dihydrolipoylprotein + NAD+ <=> Lipoylprotein + NADH + H+ (R03815, EC 1.8.1.4). Catalysed by dihydrolipoyl dehydrogenase: dld.
4. From the substrate of step 2: Glycine + Tetrahydrofolate => Ammonia + 5,10-Methylenetetrahydrofolate. Glycine + Tetrahydrofolate + NAD+ <=> 5,10-Methylenetetrahydrofolate + Ammonia + CO2 + NADH + H+ (R01221, EC 1.4.1.27). Catalysed by glycine cleavage system P protein (glycine dehydrogenase): gldc; dihydrolipoyl dehydrogenase: dld; glycine cleavage system T protein (aminomethyltransferase): amt.

## Propanoyl-CoA metabolism, propanoyl-CoA => succinyl-CoA (module M00741, complete in this genome)
1. Propanoyl-CoA => (S)-Methylmalonyl-CoA. ATP + Propanoyl-CoA + HCO3- <=> ADP + Orthophosphate + (S)-Methylmalonyl-CoA (R01859, EC 6.4.1.3). Catalysed by propionyl-CoA carboxylase alpha subunit: pcca (141336454); propionyl-CoA carboxylase beta subunit: pccb (141343586).
2. (S)-Methylmalonyl-CoA => (R)-Methylmalonyl-CoA. (R)-Methylmalonyl-CoA <=> (S)-Methylmalonyl-CoA (R02765, EC 5.1.99.1). Catalysed by methylmalonyl-CoA/ethylmalonyl-CoA epimerase: mcee (141332027).
3. (R)-Methylmalonyl-CoA <=> Succinyl-CoA (R00833, EC 5.4.99.2). Catalysed by methylmalonyl-CoA mutase: mmut (141283597).

## Reductive pentose phosphate cycle (Calvin cycle) (module M00165, partly present)
1. CO2 + D-Ribulose 1,5-bisphosphate => 3-Phospho-D-glycerate. Reaction R00024. No gene is listed for this step.
2. 3-Phospho-D-glycerate <=> 3-Phospho-D-glyceroyl phosphate. Reaction R01512 (pgk1), as in step 7 of module M00001.
3. 3-Phospho-D-glyceroyl phosphate <=> D-Glyceraldehyde 3-phosphate. Reaction R01061 (gapdh), as in step 6 of module M00001.
4. D-Glyceraldehyde 3-phosphate <=> Glycerone phosphate. Reaction R01015 (tpi1a, tpi1b), as in step 5 of module M00001.
5. D-Glyceraldehyde 3-phosphate + Glycerone phosphate <=> D-Fructose 1,6-bisphosphate. Reaction R01068 (aldoca, 141287978, aldob, aldocb, aldoab, aldoaa), as in step 4 of module M00001.
6. D-Fructose 1,6-bisphosphate => D-Fructose 6-phosphate. D-Fructose 1,6-bisphosphate + H2O <=> D-Fructose 6-phosphate + Orthophosphate (R00762, EC 3.1.3.11). Catalysed by fructose-1,6-bisphosphatase I: fbp1a (141335002), fbp2 (141335015), fbp1b (141335206).
7. D-Fructose 6-phosphate + D-Glyceraldehyde 3-phosphate <=> D-Erythrose 4-phosphate + D-Xylulose 5-phosphate. Reaction R01067 (tktb, tkta), as in step 8 of module M00004.
8. D-Erythrose 4-phosphate + Glycerone phosphate => Sedoheptulose 1,7-bisphosphate. Sedoheptulose 1,7-bisphosphate <=> Glycerone phosphate + D-Erythrose 4-phosphate (R01829, EC 4.1.2.13). Catalysed by fructose-bisphosphate aldolase, class I: aldoca, 141287978, aldob, aldocb, aldoab, aldoaa.
9. From the product of step 7: D-Erythrose 4-phosphate + D-Fructose 6-phosphate <=> Sedoheptulose 7-phosphate + D-Glyceraldehyde 3-phosphate. Reaction R08575 (taldo1), as in step 7 of module M00004.
10. From the product of step 8: Sedoheptulose 1,7-bisphosphate => Sedoheptulose 7-phosphate. Reaction R01845. No gene is listed for this step.
11. Sedoheptulose 7-phosphate + D-Glyceraldehyde 3-phosphate <=> D-Ribose 5-phosphate + D-Xylulose 5-phosphate. Reaction R01641 (tktb, tkta), as in step 6 of module M00004.
12. D-Ribose 5-phosphate <=> D-Ribulose 5-phosphate. Reaction R01056 (rpia), as in step 5 of module M00004.
13. From the product of step 11: D-Xylulose 5-phosphate <=> D-Ribulose 5-phosphate. Reaction R01529 (rpe), as in step 4 of module M00004.
14. D-Ribulose 5-phosphate => D-Ribulose 1,5-bisphosphate. Reaction R01523. No gene is listed for this step.

## Photorespiration (module M00532, partly present)
1. D-Ribulose 1,5-bisphosphate => 2-Phosphoglycolate + 3-Phospho-D-glycerate. Reaction R03140. No gene is listed for this step.
2. 2-Phosphoglycolate => Glycolate. 2-Phosphoglycolate + H2O <=> Glycolate + Orthophosphate (R01334, EC 3.1.3.18). Catalysed by phosphoglycolate phosphatase: pgp (141298137).
3. Glycolate + Oxygen <=> Glyoxylate + Hydrogen peroxide (R00475, EC 1.1.3.15). Catalysed by (S)-2-hydroxy-acid oxidase: hao2 (141340885).
4. Hydrogen peroxide => Oxygen. 2 Hydrogen peroxide <=> Oxygen + 2 H2O (R00009, EC 1.11.1.6). Catalysed by catalase: 141301159, cat (141301197).
5. From the product of step 3: Glyoxylate + L-Glutamate => 2-Oxoglutarate + Glycine. Glycine + 2-Oxoglutarate <=> Glyoxylate + L-Glutamate (R00372, EC 2.6.1.44). Catalysed by alanine-glyoxylate transaminase / (R)-3-amino-2-methylpropionate-pyruvate transaminase: 141292424, agxt2 (141292555); alanine-glyoxylate transaminase / serine-glyoxylate transaminase / serine-pyruvate transaminase: agxtb (141344242), agxta (141346797).
- Alternative to step 5: Glyoxylate => Glycine. L-Alanine + Glyoxylate <=> Pyruvate + Glycine (R00369, EC 2.6.1.44). Catalysed by alanine-glyoxylate transaminase / (R)-3-amino-2-methylpropionate-pyruvate transaminase: 141292424, agxt2; alanine-glyoxylate transaminase / serine-glyoxylate transaminase / serine-pyruvate transaminase: agxtb, agxta.
6. Glycine => L-Serine. 5,10-Methylenetetrahydrofolate + Glycine + H2O <=> Tetrahydrofolate + L-Serine (R00945, EC 2.1.2.1). Catalysed by glycine hydroxymethyltransferase: shmt1 (141333841), shmt2 (141346962).
7. L-Serine + Glyoxylate <=> Hydroxypyruvate + Glycine (R00588, EC 2.6.1.45). Catalysed by alanine-glyoxylate transaminase / serine-glyoxylate transaminase / serine-pyruvate transaminase: agxtb, agxta.
8. Hydroxypyruvate => D-Glycerate. Reaction R01388 or R01392. No gene is listed for this step.
9. D-Glycerate => 3-Phospho-D-glycerate. Reaction R01514. No gene is listed for this step.
10. From the product of step 7: Glycine => Ammonia. Reaction R01221 (gldc, dld, amt), as in step 4 of module M00621.

## Malonate semialdehyde pathway, propanoyl-CoA => acetyl-CoA (module M00013, partly present)
1. Propanoyl-CoA => Propenoyl-CoA. Electron-transferring flavoprotein + Propanoyl-CoA <=> Reduced electron-transferring flavoprotein + Propenoyl-CoA (R04432, EC 1.3.8.1). Catalysed by butyryl-CoA dehydrogenase: acads (141299468). Alternatively: Propanoyl-CoA + Oxygen <=> Propenoyl-CoA + Hydrogen peroxide (R12356, EC 1.3.3.6). Catalysed by acyl-CoA oxidase: acox3 (141330976), acox1 (141347475).
2. Propenoyl-CoA => 3-Hydroxypropionyl-CoA. 3-Hydroxypropionyl-CoA <=> Propenoyl-CoA + H2O (R03045, EC 4.2.1.17). Catalysed by enoyl-CoA hydratase: echs1 (141325340).
3. 3-Hydroxypropionyl-CoA => 3-Hydroxypropanoate. 3-Hydroxypropanoate + CoA <=> 3-Hydroxypropionyl-CoA + H2O (R03158, EC 3.1.2.4). Catalysed by 3-hydroxyisobutyryl-CoA hydrolase: hibch (141340895).
4. 3-Hydroxypropanoate => 3-Oxopropanoate. Reaction R01608. No gene is listed for this step.
5. 3-Oxopropanoate => Acetyl-CoA. 3-Oxopropanoate + CoA + NAD+ <=> Acetyl-CoA + CO2 + NADH + H+ (R00705, EC 1.2.1.18, 1.2.1.27). Catalysed by malonate-semialdehyde dehydrogenase (acetylating) / methylmalonate-semialdehyde dehydrogenase: aldh6a1 (141296069). Alternatively: 3-Oxopropanoate + CoA + NADP+ <=> Acetyl-CoA + CO2 + NADPH + H+ (R00706, EC 1.2.1.18). Catalysed by malonate-semialdehyde dehydrogenase (acetylating) / methylmalonate-semialdehyde dehydrogenase: aldh6a1.

## C4-dicarboxylic acid cycle, NAD - malic enzyme type (module M00171, partly present)
1. Phosphoenolpyruvate => Oxaloacetate. Reaction R00345. No gene is listed for this step.
2. Oxaloacetate <=> L-Aspartate. L-Aspartate + 2-Oxoglutarate <=> Oxaloacetate + L-Glutamate (R00355, EC 2.6.1.1). Catalysed by aspartate aminotransferase, cytoplasmic: got1l1 (141300439), got1 (141325190); aspartate aminotransferase, mitochondrial: got2b (141331088), 141345467, got2a (141345486).
3. L-Aspartate <=> Oxaloacetate. Reaction R00355 (got1l1, got1, got2b, 141345467, got2a), as in step 2 of module M00171.
4. Oxaloacetate <=> (S)-Malate. Reaction R00342 (141295465, mdh1ab, mdh1aa, mdh2), as in step 10 of module M00009.
5. (S)-Malate <=> Pyruvate. (S)-Malate + NAD+ <=> Pyruvate + CO2 + NADH + H+ (R00214, EC 1.1.1.38). Catalysed by malate dehydrogenase (oxaloacetate-decarboxylating): me2 (141334584).
6. Pyruvate <=> L-Alanine. L-Alanine + 2-Oxoglutarate <=> Pyruvate + L-Glutamate (R00258, EC 2.6.1.2). Catalysed by alanine transaminase: 141343534, gpt (141344378).
7. L-Alanine <=> Pyruvate. Reaction R00258 (141343534, gpt), as in step 6 of module M00171.
8. Pyruvate => Phosphoenolpyruvate. Reaction R00206. No gene is listed for this step.

## Serine biosynthesis, glycerate-3P => serine (module M00020, partly present)
1. 3-Phospho-D-glycerate => 3-Phosphonooxypyruvate. 3-Phospho-D-glycerate + NAD+ <=> 3-Phosphonooxypyruvate + NADH + H+ (R01513, EC 1.1.1.95). Catalysed by D-3-phosphoglycerate dehydrogenase / 2-oxoglutarate reductase: phgdh (141340961).
2. 3-Phosphonooxypyruvate => O-Phospho-L-serine. Reaction R04173. No gene is listed for this step.
3. O-Phospho-L-serine => L-Serine. O-Phospho-L-serine + H2O <=> L-Serine + Orthophosphate (R00582, EC 3.1.3.3). Catalysed by phosphoserine phosphatase: psph (141284615).

## Further reactions
- Crotonoyl-CoA <=> (S)-3-Hydroxybutanoyl-CoA. (S)-3-Hydroxybutanoyl-CoA <=> Crotonoyl-CoA + H2O (R03026, EC 4.2.1.17). Catalysed by enoyl-CoA hydratase: echs1.
- Acetoacetyl-CoA <=> Acetyl-CoA. 2 Acetyl-CoA <=> CoA + Acetoacetyl-CoA (R00238, EC 2.3.1.9). Catalysed by acetyl-CoA C-acetyltransferase: acat2 (141283186), acat1 (141299202).
- (2S)-Ethylmalonyl-CoA <=> (2R)-Ethylmalonyl-CoA (R09979, EC 5.1.99.1). Catalysed by methylmalonyl-CoA/ethylmalonyl-CoA epimerase: mcee.
- Pyruvate => Oxaloacetate. ATP + Pyruvate + HCO3- <=> ADP + Orthophosphate + Oxaloacetate (R00344, EC 6.4.1.1). Catalysed by pyruvate carboxylase: pcxb (141330981).
- D-Glycerate => 2-Phospho-D-glycerate. D-Glycerate + ATP <=> 2-Phospho-D-glycerate + ADP (R08572, EC 2.7.1.165). Catalysed by glycerate 2-kinase: glyctk (141347010).
- Acetate => Acetyl-CoA. ATP + Acetate + CoA <=> AMP + Diphosphate + Acetyl-CoA (R00235, EC 6.2.1.1). Catalysed by acetyl-CoA synthetase: 141290832, 141343827.
- Glycerone => Glycerone phosphate. ATP + Glycerone <=> ADP + Glycerone phosphate (R01011, EC 2.7.1.29). Catalysed by triose/dihydroxyacetone kinase / FAD-AMP lyase (cyclizing): tkfc (141331330).
- (S)-Malate <=> Pyruvate + CO2. (S)-Malate + NADP+ <=> Pyruvate + CO2 + NADPH + H+ (R00216, EC 1.1.1.40). Catalysed by malate dehydrogenase (oxaloacetate-decarboxylating)(NADP+): me3 (141340502), me1 (141342488).
- D-Ribose 5-phosphate <=> 5-Phospho-alpha-D-ribose 1-diphosphate. ATP + D-Ribose 5-phosphate <=> AMP + 5-Phospho-alpha-D-ribose 1-diphosphate (R01049, EC 2.7.6.1). Catalysed by ribose-phosphate pyrophosphokinase: prps1b (141288315), prps1a (141335274).
- 2-Oxoglutarate <=> L-Glutamate. L-Glutamate + NADP+ + H2O <=> 2-Oxoglutarate + Ammonia + NADPH + H+ (R00248, EC 1.4.1.3). Catalysed by glutamate dehydrogenase (NAD(P)+): glud1b (141297447), glud1a (141325385).
- Pyruvate => Acetyl-CoA. Pyruvate + CoA + NAD+ <=> Acetyl-CoA + CO2 + NADH + H+ (R00209, EC 1.2.1.104). Catalysed by pyruvate dehydrogenase E1 component subunit alpha: pdha1b (141300471), pdha1a (141335056); pyruvate dehydrogenase E1 component subunit beta: pdhb (141338501); dihydrolipoyl dehydrogenase: dld; pyruvate dehydrogenase E2 component (dihydrolipoyllysine-residue acetyltransferase): dlat (141292376).
- Butanoyl-CoA => Crotonoyl-CoA. Butanoyl-CoA + FAD <=> FADH2 + Crotonoyl-CoA (R01175, EC 1.3.3.6, 1.3.8.1). Catalysed by acyl-CoA oxidase: acox3, acox1; butyryl-CoA dehydrogenase: acads.
- 2-Oxoglutarate => Succinyl-CoA. 2-Oxoglutarate + CoA + NAD+ <=> Succinyl-CoA + CO2 + NADH + H+ (R08549, EC 1.2.1.105). Catalysed by 2-oxoglutarate dehydrogenase E1 component: ogdha, ogdhb, ogdhl; dihydrolipoyl dehydrogenase: dld; 2-oxoglutarate dehydrogenase E2 component (dihydrolipoamide succinyltransferase): dlst.
- alpha-D-Glucose 6-phosphate <=> beta-D-Fructose 6-phosphate (R02740, EC 5.3.1.9). Catalysed by glucose-6-phosphate isomerase: gpia, gpib.
- L-Serine => Ammonia + Pyruvate. L-Serine <=> Pyruvate + Ammonia (R00220, EC 4.3.1.17, 4.3.1.19). Catalysed by threonine dehydratase: 141325135; L-serine/L-threonine ammonia-lyase: sdsl (141295224).
- Ammonia => Carbamoyl phosphate. 2 ATP + Ammonia + CO2 + H2O <=> 2 ADP + Orthophosphate + Carbamoyl phosphate (R00149, EC 6.3.4.16). Catalysed by carbamoyl-phosphate synthase (ammonia): cps1 (141336370).
- Formaldehyde => Formate. S-Formylglutathione + H2O <=> Formate + Glutathione (R00527, EC 3.1.2.12). Catalysed by S-formylglutathione hydrolase: esd (141341192).
- Formaldehyde => Formate. S-(Hydroxymethyl)glutathione + NAD+ <=> S-Formylglutathione + NADH + H+ (R06983, EC 1.1.1.284). Catalysed by S-(hydroxymethyl)glutathione dehydrogenase / alcohol dehydrogenase: adh8b (141325435).
- D-Glucono-1,5-lactone => D-Gluconic acid. D-Glucono-1,5-lactone + H2O <=> D-Gluconic acid (R01519, EC 3.1.1.17). Catalysed by gluconolactonase: rgn (141347310).

## Modules complete in this genome
- Citrate cycle, first carbon oxidation, oxaloacetate => 2-oxoglutarate (M00010)
- Citrate cycle, second carbon oxidation, 2-oxoglutarate => oxaloacetate (M00011)
- Glycolysis, core module involving three-carbon compounds (M00002)
- Pentose phosphate pathway (Pentose phosphate cycle) (M00004)
- PRPP biosynthesis, ribose-5P => PRPP (M00005)
- Pentose phosphate pathway, oxidative phase, glucose-6P => ribulose-5P (M00006)
- Glycolysis (Embden-Meyerhof pathway), glucose => pyruvate (M00001)
- Pentose phosphate pathway, non-oxidative phase, fructose-6P => ribose-5P (M00007)
- Citrate cycle (TCA cycle, Krebs cycle) (M00009)
- Propanoyl-CoA metabolism, propanoyl-CoA => succinyl-CoA (M00741)
- Glycine cleavage system (M00621)
- Pyruvate oxidation, pyruvate => acetyl-CoA (M00307)
